Beta-alanine metabolism in Helicobacter pylori PeCan18
Subsystem of AGORA2 Helicobacter pylori PeCan18, a genome-scale metabolic model of Helicobacter pylori PeCan18, version 2.01. It holds 3 reactions and 4 genes.
Reactions are grouped by the subsystem they have in other AGORA2 strains.

1. Aminobutyraldehyde Dehydrogenase, EC 1.2.1.-, 1.2.1.19, 1.2.1.3
   4-Aminobutanal + H2O + NAD+ => 4-Aminobutanoate + 2 H+ + NADH  (cytoplasm)
   Genes: HPPC18_RS05855 or WP_000860968.1

2. Aspartate 1-Decarboxylase, EC 4.1.1.11, 4.1.1.15
   L-aspartate + H+ => beta-alanine + CO2  (cytoplasm)
   Genes: 1163742.3.33.peg

3. beta-Alanyl-N(pai)-methyl-L-histidine hydrolase
   Anserine + H2O <=> 3-Methylhistidine + beta-alanine  (cytoplasm)
   Genes: HPPC18_RS02035

Genes: HPPC18_RS05855, WP_000860968.1, 1163742.3.33.peg, HPPC18_RS02035